A KEGG organism pathway
Organism: Amycolatopsis mediterranei RB (Prokaryotes > Bacteria > Actinomycetota > Amycolatopsis)
Derived from the reference map by orthology, which does not show that the pathway is active here.

Reaction sequence 1
(1) D-Glyceraldehyde 3-phosphate + Pyruvate <=> 1-Deoxy-D-xylulose 5-phosphate. Pyruvate + D-Glyceraldehyde 3-phosphate <=> 1-Deoxy-D-xylulose 5-phosphate + CO2 (R05636, EC 2.2.1.7). Catalysed by 1-deoxy-D-xylulose-5-phosphate synthase: dxs (B737_2591).
(2) 1-Deoxy-D-xylulose 5-phosphate => 2-C-Methyl-D-erythritol 4-phosphate. 2-C-Methyl-D-erythritol 4-phosphate + NADP+ <=> 1-Deoxy-D-xylulose 5-phosphate + NADPH + H+ (R05688, EC 1.1.1.267). Catalysed by 1-deoxy-D-xylulose-5-phosphate reductoisomerase: dxr (B737_2021).
(3) 2-C-Methyl-D-erythritol 4-phosphate => 4-(Cytidine 5'-diphospho)-2-C-methyl-D-erythritol. 2-C-Methyl-D-erythritol 4-phosphate + CTP <=> 4-(Cytidine 5'-diphospho)-2-C-methyl-D-erythritol + Diphosphate (R05633, EC 2.7.7.60). Catalysed by 2-C-methyl-D-erythritol 4-phosphate cytidylyltransferase: ispD (B737_2163), ispD (B737_8549).
(4) 4-(Cytidine 5'-diphospho)-2-C-methyl-D-erythritol => 2-Phospho-4-(cytidine 5'-diphospho)-2-C-methyl-D-erythritol. 4-(Cytidine 5'-diphospho)-2-C-methyl-D-erythritol + ATP <=> 2-Phospho-4-(cytidine 5'-diphospho)-2-C-methyl-D-erythritol + ADP (R05634, EC 2.7.1.148). Catalysed by 4-diphosphocytidyl-2-C-methyl-D-erythritol kinase: ispE (B737_8120).
(5) 2-Phospho-4-(cytidine 5'-diphospho)-2-C-methyl-D-erythritol => 2-C-Methyl-D-erythritol 2,4-cyclodiphosphate. 2-Phospho-4-(cytidine 5'-diphospho)-2-C-methyl-D-erythritol <=> 2-C-Methyl-D-erythritol 2,4-cyclodiphosphate + CMP (R05637, EC 4.6.1.12). Catalysed by 2-C-methyl-D-erythritol 2,4-cyclodiphosphate synthase: ispF (B737_8550).
(6) 2-C-Methyl-D-erythritol 2,4-cyclodiphosphate => 1-Hydroxy-2-methyl-2-butenyl 4-diphosphate. 2-C-Methyl-D-erythritol 2,4-cyclodiphosphate + 2 Reduced ferredoxin <=> 1-Hydroxy-2-methyl-2-butenyl 4-diphosphate + H2O + 2 Oxidized ferredoxin (R08689, EC 1.17.7.1). Catalysed by (E)-4-hydroxy-3-methylbut-2-enyl-diphosphate synthase: gcpE (B737_2023). Alternatively: 1-Hydroxy-2-methyl-2-butenyl 4-diphosphate + H2O + Oxidized flavodoxin <=> 2-C-Methyl-D-erythritol 2,4-cyclodiphosphate + Reduced flavodoxin (R10859, EC 1.17.7.3). Catalysed by (E)-4-hydroxy-3-methylbut-2-enyl-diphosphate synthase: gcpE.
(7) 1-Hydroxy-2-methyl-2-butenyl 4-diphosphate => Isopentenyl diphosphate. 1-Hydroxy-2-methyl-2-butenyl 4-diphosphate + 2 Reduced ferredoxin + 2 H+ <=> Isopentenyl diphosphate + 2 Oxidized ferredoxin + H2O (R05884, EC 1.17.7.4). Catalysed by 4-hydroxy-3-methylbut-2-en-1-yl diphosphate reductase: lytB (B737_7934).
(8) Isopentenyl diphosphate <=> Dimethylallyl diphosphate (R01123, EC 5.3.3.2). Catalysed by isopentenyl-diphosphate Delta-isomerase: idi (B737_8863).

Reaction sequence 2
(1) Dimethylallyl diphosphate + Isopentenyl diphosphate => Geranyl diphosphate. Dimethylallyl diphosphate + Isopentenyl diphosphate <=> Diphosphate + Geranyl diphosphate (R01658, EC 2.5.1.1). Catalysed by geranylgeranyl diphosphate synthase, type I: B737_2299, B737_4028, B737_1509.
(2) Geranyl diphosphate + Isopentenyl diphosphate => trans,trans-Farnesyl diphosphate. Geranyl diphosphate + Isopentenyl diphosphate <=> Diphosphate + trans,trans-Farnesyl diphosphate (R02003, EC 2.5.1.10). Catalysed by geranylgeranyl diphosphate synthase, type I: B737_2299, B737_4028, B737_1509.
(3) trans,trans-Farnesyl diphosphate + Isopentenyl diphosphate => Geranylgeranyl diphosphate. trans,trans-Farnesyl diphosphate + Isopentenyl diphosphate <=> Diphosphate + Geranylgeranyl diphosphate (R02061, EC 2.5.1.29). Catalysed by geranylgeranyl diphosphate synthase, type I: B737_2299, B737_4028, B737_1509.

Further reactions
* Acetyl-CoA <=> Acetoacetyl-CoA. 2 Acetyl-CoA <=> CoA + Acetoacetyl-CoA (R00238, EC 2.3.1.16, 2.3.1.9). Catalysed by acetyl-CoA C-acetyltransferase: atoB (B737_2523), atoB (B737_2528), atoB (B737_3343), atoB (B737_6848), atoB (B737_3791), atoB (B737_1569), atoB (B737_9098), atoB (B737_7776), atoB (B737_7987).
* Geranyl diphosphate + Isopentenyl diphosphate => 2-cis,6-trans-Farnesyl diphosphate. Geranyl diphosphate + Isopentenyl diphosphate <=> 2-cis,6-trans-Farnesyl diphosphate + Diphosphate (R08528, EC 2.5.1.68). Catalysed by short-chain Z-isoprenyl diphosphate synthase: uppS (B737_7954).
* 1-Hydroxy-2-methyl-2-butenyl 4-diphosphate => Dimethylallyl diphosphate. Dimethylallyl diphosphate + 2 Oxidized ferredoxin + H2O <=> 1-Hydroxy-2-methyl-2-butenyl 4-diphosphate + 2 Reduced ferredoxin + 2 H+ (R08210, EC 1.17.7.4). Catalysed by 4-hydroxy-3-methylbut-2-en-1-yl diphosphate reductase: lytB.
* trans,trans-Farnesyl diphosphate => di-trans,poly-cis-Undecaprenyl diphosphate. trans,trans-Farnesyl diphosphate + 8 Isopentenyl diphosphate <=> di-trans,poly-cis-Undecaprenyl diphosphate + 8 Diphosphate (R06447, EC 2.5.1.31). Catalysed by undecaprenyl diphosphate synthase: uppS (B737_6515).
* S-Farnesyl protein => Protein C-terminal S-farnesyl-L-cysteine. S-Farnesyl protein + H2O <=> Protein C-terminal S-farnesyl-L-cysteine + Peptide (R09845, EC 3.4.24.84). Catalysed by STE24 endopeptidase: B737_2001.

The pathway described above: Terpenoid backbone biosynthesis - Amycolatopsis mediterranei RB
KEGG pathway amz00900
Class: Metabolism > Metabolism of terpenoids and polyketides

Modules complete in this genome
* C10-C20 isoprenoid biosynthesis, bacteria (M00364)
* C10-C20 isoprenoid biosynthesis, archaea (M00365)
* C5 isoprenoid biosynthesis, non-mevalonate pathway (M00096)
